One subsystem of Parabacteroides sp. D13 (cgj-tang/MAMBO_MCMC_run), a genome-scale metabolic model of Parabacteroides sp. D13: 3 reactions and 1 gene.
The model file names no subsystems; reactions are grouped by the subsystem or pathway that their identifiers have in BiGG, VMH, KEGG or MetaCyc, so a group may be only a fragment of its pathway.

1. GTP 7,8-8,9-dihydrolase Folate biosynthesis EC:3.5.4.16
   GTP + H2O => Formamidopyrimidine nucleoside triphosphate  (cytosol)
   Genes: 0000000.0.peg.3662 [g384]

2. 2-Amino-4-hydroxy-6-(erythro-1,2,3-trihydroxypropyl) dihydropteridine triphosphate 7,8-8,9-dihydrolase Folate biosynthesis EC:3.5.4.16
   7,8-dihydroneopterin 3'-triphosphate(4-) + H2O => 2,5-Diamino-6-(5-triphosphoryl-3,4-trihydroxy-2-oxopentyl)- amino-4-oxopyrimidine  (cytosol)
   Genes: 0000000.0.peg.3662 [g384]

3. GTP 7,8-8,9-dihydrolase Folate biosynthesis EC:3.5.4.16
   2,5-Diaminopyrimidine nucleoside triphosphate => 2,5-Diamino-6-(5-triphosphoryl-3,4-trihydroxy-2-oxopentyl)- amino-4-oxopyrimidine  (cytosol)
   Genes: 0000000.0.peg.3662 [g384]

Subsystem: TETRAHYDROBIOPTERIN METABOLISM